# Fatty acid metabolism - Chryseobacterium sp. Y16C
KEGG pathway chrt01212
Organism: Chryseobacterium sp. Y16C (Prokaryotes > Bacteria > Bacteroidota > Chryseobacterium)
Derived from the reference map by orthology, which does not show that the pathway is active here.
Only part of this genome's gene assignments is listed here.
Class: Pathway map

Reactions:
  3-Oxohexanoyl-CoA <=> Butanoyl-CoA + Acetyl-CoA. Acetyl-CoA + Butanoyl-CoA <=> CoA + 3-Oxohexanoyl-CoA (R01177, EC 2.3.1.9). Catalysed by acetyl-CoA C-acetyltransferase: MKS83_03575.
  Acetoacetyl-CoA <=> Acetyl-CoA. 2 Acetyl-CoA <=> CoA + Acetoacetyl-CoA (R00238, EC 2.3.1.9). Catalysed by acetyl-CoA C-acetyltransferase: MKS83_03575.
  Acetyl-CoA => Malonyl-CoA. ATP + Acetyl-CoA + HCO3- <=> ADP + Orthophosphate + Malonyl-CoA (R00742, EC 6.4.1.2). Catalysed by acetyl-CoA carboxylase, biotin carboxylase subunit: accC (MKS83_11090); acetyl-CoA carboxylase carboxyl transferase subunit beta: accD (MKS83_13875); acetyl-CoA carboxylase biotin carboxyl carrier protein: accB (MKS83_11085).
  Malonyl-CoA => Malonyl-[acyl-carrier protein]. Malonyl-CoA + Acyl-carrier protein <=> CoA + Malonyl-[acyl-carrier protein] (R01626, EC 2.3.1.39). Catalysed by [acyl-carrier-protein] S-malonyltransferase: fabD (MKS83_12625).
  Links Octadecanoyl-[acyl-carrier protein] and Oleoyl-[acyl-carrier protein]. Octadecanoyl-[acyl-carrier protein] + 2 Reduced ferredoxin + Oxygen + 2 H+ <=> Oleoyl-[acyl-carrier protein] + 2 Oxidized ferredoxin + 2 H2O (R03370, EC 1.14.19.2). Catalysed by acyl-[acyl-carrier protein] desaturase: MKS83_02285.
